Cardiolipin Biosynthesis CL(11:0/16:0/16:0/23:0) (SMP0184644)

Organism: Homo sapiens
Category: Metabolite Pathway / Metabolic

Summary:
Cardiolipin (CL) is an important component of the inner mitochondrial membrane where it constitutes about 20% of the total lipid composition. It is essential for the optimal function of numerous enzymes that are involved in mitochondrial energy metabolism (Wikipedia). Cardiolipin biosynthesis occurs mainly in the mitochondria, but there also exists an alternative synthesis route for CDP-diacylglycerol that takes place in the endoplasmic reticulum. This second route may supplement this pathway. All membrane-localized enzymes are coloured dark green in the image. First, dihydroxyacetone phosphate (or glycerone phosphate) from glycolysis is used by the cytosolic enzyme glycerol-3-phosphate dehydrogenase [NAD(+)] to synthesize sn-glycerol 3-phosphate. Second, the mitochondrial outer membrane enzyme glycerol-3-phosphate acyltransferase esterifies an acyl-group to the sn-1 position of sn-glycerol 3-phosphate to form 1-acyl-sn-glycerol 3-phosphate (lysophosphatidic acid or LPA). Third, the enzyme 1-acyl-sn-glycerol-3-phosphate acyltransferase converts LPA into phosphatidic acid (PA or 1,2-diacyl-sn-glycerol 3-phosphate) by esterifying an acyl-group to the sn-2 position of the glycerol backbone. PA is then transferred to the inner mitochondrial membrane to continue cardiolipin synthesis. Fourth, magnesium-dependent phosphatidate cytidylyltransferase catalyzes the conversion of PA into CDP-diacylglycerol. Fifth, CDP-diacylglycerol--glycerol-3-phosphate 3-phosphatidyltransferase synthesizes phosphatidylglycerophosphate (PGP). Sixth, phosphatidylglycerophosphatase and protein-tyrosine phosphatase dephosphorylates PGP to form phosphatidylglycerol (PG). Last, cardiolipin synthase catalyzes the synthesis of cardiolipin by transferring a phosphatidyl group from a second CDP-diacylglycerol to PG. It requires a divalent metal cation cofactor.

Reactions among these elements:
1. Dihydroxyacetone phosphate + NADH => Glycerol 3-phosphate + NAD; catalyst: Glycerol-3-phosphate dehydrogenase [NAD(+)], cytoplasmic (GPD1)

Proteins:
Glycerol-3-phosphate dehydrogenase [NAD(+)], cytoplasmic (GPD1, P21695); 1-Acyl-sn-glycerol-3-phosphate acyltransferase epsilon (AGPAT5, Q9NUQ2); Phosphatidate cytidylyltransferase 2 (CDS2, O95674); CDP-diacylglycerol--glycerol-3-phosphate 3-phosphatidyltransferase, mitochondrial (PGS1, Q32NB8); Phosphatidylglycerophosphatase and protein-tyrosine phosphatase 1 (PTPMT1, Q8WUK0); Cardiolipin synthase (CRLS1, Q9UJA2); Glycerol-3-phosphate acyltransferase

Genes in the diagram:
GPAM

Metabolites:
Coenzyme A; Cytidine monophosphate; Cytidine triphosphate; Dihydroxyacetone phosphate; Glycerol 3-phosphate; Hydrogen Ion; NAD; NADH; PG(16:0/16:0); Phosphate; Pyrophosphate; Undecanoyl-CoA; Water

References:
PMID 16678169, PMID 21173190, PMID 22409430, PMID 18238778, PMID 16460752, PMID 24549054, PMID 7772607, PMID 14702039, PMID 17974005